# Phenylalanine, tyrosine and tryptophan biosynthesis - Bacillus sp. 1s-1
KEGG pathway bacj00400
Organism: Bacillus sp. 1s-1 (Prokaryotes > Bacteria > Bacilli > Bacillus)
Genes are placed on KEGG's reference pathway by orthology. The organism may not use every step.
Only part of this genome's gene assignments is listed here.
Class: Metabolism > Amino acid metabolism

## Reactions
  3-Dehydroquinate <=> 3-Dehydroshikimate. 3-Dehydroquinate <=> 3-Dehydroshikimate + H2O (R03084, EC 4.2.1.10). Catalysed by 3-dehydroquinate dehydratase II: aroQ (CJO35_13035).
  Shikimate 3-phosphate <=> 5-O-(1-Carboxyvinyl)-3-phosphoshikimate. Phosphoenolpyruvate + Shikimate 3-phosphate <=> Orthophosphate + 5-O-(1-Carboxyvinyl)-3-phosphoshikimate (R03460, EC 2.5.1.19). Catalysed by 3-phosphoshikimate 1-carboxyvinyltransferase: aroA (CJO35_11950).
  Indoleglycerol phosphate <=> L-Tryptophan. L-Serine + Indoleglycerol phosphate <=> L-Tryptophan + D-Glyceraldehyde 3-phosphate + H2O (R02722, EC 4.2.1.20). Catalysed by tryptophan synthase alpha chain: CJO35_11965.
  Chorismate <=> Prephenate (R01715, EC 5.4.99.5). Catalysed by chorismate mutase: aroH (CJO35_11995).
  Phenylpyruvate <=> L-Phenylalanine. L-Phenylalanine + 2-Oxoglutarate <=> Phenylpyruvate + L-Glutamate (R00694, EC 2.6.1.1). Catalysed by aspartate aminotransferase: CJO35_11830.
  3-(4-Hydroxyphenyl)pyruvate <=> L-Tyrosine. L-Tyrosine + 2-Oxoglutarate <=> 3-(4-Hydroxyphenyl)pyruvate + L-Glutamate (R00734, EC 2.6.1.1). Catalysed by aspartate aminotransferase: CJO35_11830.
  Indoleglycerol phosphate <=> Indole. Indoleglycerol phosphate <=> Indole + D-Glyceraldehyde 3-phosphate (R02340, EC 4.2.1.20). Catalysed by tryptophan synthase alpha chain: CJO35_11965.
  Indole => L-Tryptophan. L-Serine + Indole <=> L-Tryptophan + H2O (R00674, EC 4.2.1.20). Catalysed by tryptophan synthase alpha chain: CJO35_11965.

## Modules complete in this genome
  Shikimate pathway, phosphoenolpyruvate + erythrose-4P => chorismate (M00022)
